Reactions with no subsystem in Homo sapiens
Subsystem of RECON1 (zakandrewking/Theseus), a genome-scale metabolic model of Homo sapiens. It holds 5 reactions.

- ATP + H2O → ADP + H+ + Phosphate in the cytosol. atp demand, no gene assigned.
- 4 Ferrocytochrome C [mitochondrion] + 8 H+ [mitochondrion] + O2 [mitochondrion] → 4 H+ [cytosol] + 4 Ferricytochrome c [mitochondrion] + 2 H2O [mitochondrion]. cytochrome c oxidase, mitochondrial Complex IV (EC 1.9.3.1), no gene assigned.
- Ferrocytochrome C → electron + Ferricytochrome c in the mitochondrion. cytochrome oxidation (loss of e-), no gene assigned.
- electron + O2 → Superoxide anion in the mitochondrion. Superoxide production, no gene assigned.
- 2 H+ [cytosol] + Phosphate [cytosol] ⇌ 2 H+ [mitochondrion] + Phosphate [mitochondrion]. phosphate mitochondrial transport via proton symport, no gene assigned.